One subsystem of Path2Models BMID000000140889, a genome-scale metabolic model of Bacillus tusciae (strain DSM 2912 / NBRC 15312 / T2): 1 reaction and 1 gene.
The model assigns no subsystems; reactions are grouped by the KEGG pathway of their KEGG reaction, so a group may be only a fragment of its pathway. Arrows are two-way because the pipeline did not curate directions.

1. GDPmannose:dolichyl-phosphate O-beta-D-mannosyltransferase, EC 2.4.1.83
   H(+) + GDP-alpha-D-mannose + Dolichyl phosphate <=> Dolichyl phosphate D-mannose + GDP(2-)  (intracellular)
   Genes: Btus_1468

Subsystem: N-Glycan biosynthesis